Xylene degradation in Desulfosporosinus orientis (strain ATCC 19365 / DSM 765 / NCIMB 8382 / VKM B-1628)
Subsystem of Path2Models BMID000000142046, a genome-scale metabolic model of Desulfosporosinus orientis (strain ATCC 19365 / DSM 765 / NCIMB 8382 / VKM B-1628). It holds 6 reactions and 15 genes.
The model assigns no subsystems; reactions are grouped by the KEGG pathway of their KEGG reaction, so a group may be only a fragment of its pathway. Arrows are two-way because the pipeline did not curate directions.

1. R02601 (MNXR3976_i), EC 4.2.1.-, 4.2.1.80
   H2O + 2-Hydroxy-2,4-pentadienoate <=> 4-hydroxy-2-oxopentanoate  (intracellular)
   Genes: Desor_0611 or MetaCyc_GHQZ_609_MONOMER or MetaCyc_GHQZ_3014_MONOMER or MetaCyc_GHQZ_3413_MONOMER or MetaCyc_GHQZ_3891_MONOMER
   KEGG R02601

2. 4-hydroxy-2-oxopentanoate pyruvate-lyase (acetaldehyde-forming) (MNXR2997_i), EC 4.1.3.39
   pyruvate + acetaldehyde <=> 4-hydroxy-2-oxopentanoate  (intracellular)
   Genes: Desor_0613 or Desor_5186 or MetaCyc_GHQZ_611_MONOMER
   KEGG R00750

3. acetaldehyde:NAD+ oxidoreductase (CoA-acetylating) (MNXR353_i), EC 1.2.1.10
   H(+) + NADH(2-) + acetyl-CoA(4-) <=> CoA + acetaldehyde + NAD(+)  (intracellular)
   Genes: Desor_0612 or MetaCyc_GHQZ_610_MONOMER or MetaCyc_GHQZ_1630_MONOMER or MetaCyc_GHQZ_1908_MONOMER or MetaCyc_GHQZ_5398_MONOMER
   KEGG R00228

4. R05297 (MNXR55808_i), EC 4.2.1.132, 4.2.1.80
   2-Hydroxy-cis-hex-2,4-dienoate + H2O <=> 4-hydroxy-2-oxohexanoate  (intracellular)
   Genes: Desor_0611 or MetaCyc_GHQZ_609_MONOMER
   KEGG R05297, R05864

5. R05298 (MNXR2998_i), EC 4.1.3.-, 4.1.3.39
   pyruvate + propanal <=> 4-hydroxy-2-oxohexanoate  (intracellular)
   Genes: Desor_0613 or Desor_5186 or MetaCyc_GHQZ_611_MONOMER
   KEGG R05298

6. 2-Hydroxy-5-methyl-cis,cis-muconate 2-Oxo-5-methyl-cis-muconate isomerase (MNXR30526_i), EC 5.3.2.-
   2-Hydroxy-5-methyl-cis,cis-muconate <=> 5-methyl-2-oxo-3-hexene-1,6-dioate  (intracellular)
   Genes: Desor_0512 or Desor_3415
   KEGG R05389